Organism: Mus musculus
Category: Metabolite Pathway / Metabolic

## Reactions among these elements
1. Dihydroxyacetone phosphate + NADH => Glycerol 3-phosphate + NAD; catalyst: Glycerol-3-phosphate dehydrogenase [NAD(+)], cytoplasmic (Gpd1)
2. Octanoyl-CoA + Glycerol 3-phosphate => Coenzyme A + LysoPA(8:0/0:0); catalyst: Glycerol-3-phosphate acyltransferase (Gpam)
3. LysoPA(8:0/0:0) + Anteisotridecanoyl-CoA => Coenzyme A + PA(8:0/a-13:0); catalyst: 1-Acyl-sn-glycerol-3-phosphate acyltransferase (Agpat2)
4. PA(8:0/a-13:0) + Water => DG(8:0/a-13:0/0:0) + Phosphate; catalyst: Phosphatidate phosphatase (Lpin1)
5. DG(8:0/a-13:0/0:0) + Tridecanoyl-CoA => TG(8:0/a-13:0/13:0) + Coenzyme A; catalyst: Diacylglycerol O-acyltransferase

## Proteins
Glycerol-3-phosphate dehydrogenase [NAD(+)], cytoplasmic (Gpd1, P13707)

## Metabolites
Anteisotridecanoyl-CoA; Coenzyme A; DG(8:0/a-13:0/0:0); Dihydroxyacetone phosphate; Glycerol 3-phosphate; Hydrogen Ion; LysoPA(8:0/0:0); NAD; NADH; Octanoyl-CoA; PA(8:0/a-13:0); Phosphate; TG(8:0/a-13:0/13:0); Tridecanoyl-CoA; Water

## Description
A triglyceride (TG, triacylglycerol, TAG, or triacylglyceride) is an ester derived from glycerol and three fatty acids. Triglycerides are the main constituents of body fat in humans and other animals, as well as vegetable fat. They are also present in the blood to enable the bidirectional transference of adipose fat and blood glucose from the liver, and are a major component of human skin oils. (Wikipedia) De novo biosynthesis of triglycerides is also known as the phosphatidic acid pathway, and it is mainly associated with the liver and adipose tissue. All membrane-localized enzymes are coloured dark green in the image. First, dihydroxyacetone phosphate (or glycerone phosphate) from glycolysis is used by the cytosolic enzyme glycerol-3-phosphate dehydrogenase [NAD(+)] to synthesize sn-glycerol 3-phosphate. Second, the mitochondrial outer membrane enzyme glycerol-3-phosphate acyltransferase esterifies an acyl-group to the sn-1 position of sn-glycerol 3-phosphate to form 1-acyl-sn-glycerol 3-phosphate (lysophosphatidic acid or LPA). The next three steps are localized to the endoplasmic reticulum membrane. The enzyme 1-acyl-sn-glycerol-3-phosphate acyltransferase converts LPA into phosphatidic acid (1,2-diacyl-sn-glycerol 3-phosphate) by esterifying an acyl-group to the sn-2 position of the glycerol backbone. Next, magnesium-dependent phosphatidate phosphatase catalyzes the conversion of phosphatidic acid into diacylglycerol. Last, the enzyme diacylglycerol O-acyltransferase synthesizes triacylglycerol from diacylglycerol and a fatty acyl-CoA.

## References
PMID 3027100, PMID 3755721, PMID 3015943, PMID 1721057, PMID 16682971, PMID 16141072, PMID 9299423, PMID 14656967, PMID 15367102, PMID 11792863, PMID 11138012, PMID 9789033

Pathway: De Novo Triacylglycerol Biosynthesis TG(8:0/a-13:0/13:0) (SMP0145816)